Phosphotransferase system (PTS) - Pasteurella multocida subsp. multocida 3480
KEGG pathway pul02060
Organism: Pasteurella multocida subsp. multocida 3480 (Prokaryotes > Bacteria > other Gammaproteobacteria > Pasteurella)
Derived from the reference map by orthology, which does not show that the pathway is active here.
Class: Environmental Information Processing > Membrane transport

[Interactions and regulation (reference wiring, genes placed by orthology)]
  NT08PM_0361 [ptsI] activates NT08PM_0360 [ptsH] by phosphorylation.
  NT08PM_0360 [ptsH] activates the complex of NT08PM_0362 [crr] + NT08PM_1637 [ptsG], NT08PM_0382 [nagE], NT08PM_0362 [crr], NT08PM_1548 [scrA], the complex of NT08PM_1910 [murP] + NT08PM_0362 [crr], NT08PM_0161 [mtlA], the complex of NT08PM_0428 [manZ] + NT08PM_0427 [manY] + NT08PM_0426 [manX], the complex of NT08PM_1438 [srlE] + NT08PM_1439 [srlB] + NT08PM_1437 [srlA] and the complex of NT08PM_0502 [ulaC] + NT08PM_0503 [ulaB] by phosphorylation.
  The complex of NT08PM_0362 [crr] + NT08PM_1637 [ptsG] is linked to D-Glucose 6-phosphate (relation type not given).
  The complex of NT08PM_0428 [manZ] + NT08PM_0427 [manY] + NT08PM_0426 [manX] is linked to D-Mannose 6-phosphate (relation type not given).
  NT08PM_0382 [nagE] is linked to N-Acetyl-D-glucosamine 6-phosphate (relation type not given).
  NT08PM_0362 [crr] is linked to Maltose 6'-phosphate/D-Glucose 6-phosphate (relation type not given).
  NT08PM_1548 [scrA] is linked to Sucrose 6-phosphate (relation type not given).
  NT08PM_0362 [crr] is linked to Arbutin 6-phosphate/Salicin 6-phosphate/6-Phospho-beta-D-glucosyl-(1,4)-D-glucose (relation type not given).
  The complex of NT08PM_1910 [murP] + NT08PM_0362 [crr] is linked to N-Acetylmuramic acid 6-phosphate (relation type not given).
  NT08PM_0362 [crr] is linked to alpha,alpha'-Trehalose 6-phosphate (relation type not given).
  The complex of NT08PM_1438 [srlE] + NT08PM_1439 [srlB] + NT08PM_1437 [srlA] is linked to Sorbitol 6-phosphate (relation type not given).
  NT08PM_0161 [mtlA] is linked to D-Mannitol 1-phosphate (relation type not given).
  The complex of NT08PM_0502 [ulaC] + NT08PM_0503 [ulaB] is linked to L-Ascorbate 6-phosphate (relation type not given).
  NT08PM_0361 [ptsI] activates NT08PM_1598 [fruB]/NT08PM_0360 [ptsH] by phosphorylation.
  D-Glucose is linked to the complex of NT08PM_0362 [crr] + NT08PM_1637 [ptsG] (relation type not given).
  D-Mannose is linked to the complex of NT08PM_0428 [manZ] + NT08PM_0427 [manY] + NT08PM_0426 [manX] (relation type not given).
  NT08PM_1599 [fruK] is linked to beta-D-Fructose 1,6-bisphosphate (relation type not given).
  N-Acetyl-D-glucosamine is linked to NT08PM_0382 [nagE] (relation type not given).
  Maltose/D-Glucose is linked to NT08PM_0362 [crr] (relation type not given).
  Sucrose is linked to NT08PM_1548 [scrA] (relation type not given).
  Arbutin/Salicin/Cellobiose is linked to NT08PM_0362 [crr] (relation type not given).
  Nitrogen is linked to NT08PM_1163 [ptsN] (relation type not given).
  alpha,alpha-Trehalose is linked to NT08PM_0362 [crr] (relation type not given).
  N-Acetylmuramate is linked to the complex of NT08PM_1910 [murP] + NT08PM_0362 [crr] (relation type not given).
  D-Sorbitol is linked to the complex of NT08PM_1438 [srlE] + NT08PM_1439 [srlB] + NT08PM_1437 [srlA] (relation type not given).
  Mannitol is linked to NT08PM_0161 [mtlA] (relation type not given).
  Ascorbate is linked to the complex of NT08PM_0502 [ulaC] + NT08PM_0503 [ulaB] (relation type not given).

[Genes]
  NT08PM_0361: phosphoenolpyruvate-protein phosphotransferase [K08483; EC 2.7.3.9]
  NT08PM_0360: PtsH [K02784]
  NT08PM_0362: PTS system, glucose subfamily, IIA component [K02777; EC 2.7.1.-]
  NT08PM_1637: PtsG [K02779; EC 2.7.1.199]
  NT08PM_0382: pts system, N-acetylglucosamine-specific iibc component [K02804; EC 2.7.1.193]
  NT08PM_1548: pts system, sucrose-specific iibc component [K02810; EC 2.7.1.211]
  NT08PM_1910: pts system sucrose-specific eiibc component (eiibc-scr) (eii-scr) [K11192; EC 2.7.1.192]
  NT08PM_0161: pts system mannitol-specific eiicba component (eiicba-mtl) (eii-mtl) [K02800; EC 2.7.1.197]
  NT08PM_0426: pts system mannose-specific eiiab component (eiiab-man) [K02794; EC 2.7.1.191]
  NT08PM_0427: PtnC [K02795]
  NT08PM_0428: PtnD [K02796]
  NT08PM_1439: glucitol/sorbitol-specific phosphotransferase enzyme IIA component [K02781; EC 2.7.1.198]
  NT08PM_1438: pts system phosphotransferase enzyme ii, bc component (eii-gut) [K02782; EC 2.7.1.198]
  NT08PM_1437: pts system phosphotransferase enzyme ii, bc componen (eii-gut) [K02783]
  NT08PM_0502: ascorbate-specific phosphotransferase enzyme IIA component [K02821; EC 2.7.1.194]
  NT08PM_0503: SgaT protein [K02822; EC 2.7.1.194]
  NT08PM_1598: multiphosphoryl transfer protein (MTP) [K11183; EC 2.7.1.202]
  NT08PM_1599: 1-phosphofructokinase [K00882; EC 2.7.1.56]
  NT08PM_1163: hypothetical protein [K02806; EC 2.7.1.-]
